Organism: Mus musculus
Category: Metabolic
Propagated by homology from PW017634

## Steps
1. NADH + Dihydroxyacetone phosphate + Hydrogen Ion => NAD + Glycerol 3-phosphate; enzyme: Glycerol-3-phosphate dehydrogenase [NAD(+)], cytoplasmic (Gpd1)
2. Tetradecanoyl-CoA + Glycerol 3-phosphate => Coenzyme A + LPA(14:0/0:0); enzyme: Glycerol-3-phosphate acyltransferase 1, mitochondrial (Gpam)
3. Transport: LPA(14:0/0:0) [Mitochondrial Outer Membrane] => LPA(14:0/0:0) [Endoplasmic Reticulum Membrane]
4. Osbondoyl-CoA + LPA(14:0/0:0) => Coenzyme A + PA(14:0/22:5(4Z,7Z,10Z,13Z,16Z)); enzyme: 1-acyl-sn-glycerol-3-phosphate acyltransferase beta (Agpat2)
5. Water + PA(14:0/22:5(4Z,7Z,10Z,13Z,16Z)) => DG(14:0/22:5(4Z,7Z,10Z,13Z,16Z)/0:0) + Phosphate; enzyme: Phosphatidate phosphatase LPIN1 (Lpin1)
6. Clupanodonoyl-CoA + DG(14:0/22:5(4Z,7Z,10Z,13Z,16Z)/0:0) => Coenzyme A + TG(14:0/22:5(4Z,7Z,10Z,13Z,16Z)/22:5(7Z,10Z,13Z,16Z,19Z)); enzyme: Diacylglycerol O-acyltransferase 1 (Dgat1)

## Linked pathways
Glycolysis via Dihydroxyacetone phosphate

## Proteins
Diacylglycerol O-acyltransferase 1 (Dgat1, Q9Z2A7); Glycerol-3-phosphate acyltransferase 1, mitochondrial (Gpam, Q61586); Phosphatidate phosphatase LPIN1 (Lpin1, Q91ZP3); 1-acyl-sn-glycerol-3-phosphate acyltransferase beta (Agpat2, Q8K3K7); Glycerol-3-phosphate dehydrogenase [NAD(+)], cytoplasmic (Gpd1, P13707)

## Metabolites
Clupanodonoyl-CoA; Coenzyme A; DG(14:0/22:5(4Z,7Z,10Z,13Z,16Z)/0:0); Dihydroxyacetone phosphate; Glycerol 3-phosphate; Hydrogen Ion; LPA(14:0/0:0); NAD; NADH; Osbondoyl-CoA; PA(14:0/22:5(4Z,7Z,10Z,13Z,16Z)); Phosphate; TG(14:0/22:5(4Z,7Z,10Z,13Z,16Z)/22:5(7Z,10Z,13Z,16Z,19Z)); Tetradecanoyl-CoA; Water

## Description
A triglyceride (TG, triacylglycerol, TAG, or triacylglyceride) is an ester derived from glycerol and three fatty acids. Triglycerides are the main constituents of body fat in humans and other animals, as well as vegetable fat. They are also present in the blood to enable the bidirectional transference of adipose fat and blood glucose from the liver, and are a major component of human skin oils (Wikipedia). De novo biosynthesis of triglycerides is also known as the phosphatidic acid pathway, and it is mainly associated with the liver and adipose tissue. All membrane-localized enzymes are coloured dark green in the image. First, dihydroxyacetone phosphate (or glycerone phosphate) from glycolysis is used by the cytosolic enzyme glycerol-3-phosphate dehydrogenase [NAD(+)] to synthesize sn-glycerol 3-phosphate. Second, the mitochondrial outer membrane enzyme glycerol-3-phosphate acyltransferase esterifies an acyl-group to the sn-1 position of sn-glycerol 3-phosphate to form 1-acyl-sn-glycerol 3-phosphate (lysophosphatidic acid or LPA). The next three steps are localized to the endoplasmic reticulum membrane. The enzyme 1-acyl-sn-glycerol-3-phosphate acyltransferase converts LPA into phosphatidic acid (1,2-diacyl-sn-glycerol 3-phosphate) by esterifying an acyl-group to the sn-2 position of the glycerol backbone. Next, magnesium-dependent phosphatidate phosphatase catalyzes the conversion of phosphatidic acid into diacylglycerol. Last, the enzyme diacylglycerol O-acyltransferase synthesizes triacylglycerol from diacylglycerol and a fatty acyl-CoA.

## References
PMID 8944226

Pathway: De Novo Triacylglycerol Biosynthesis TG(14:0/22:5(4Z,7Z,10Z,13Z,16Z)/22:5(7Z,10Z,13Z,16Z,19Z)) (SMP0064323, PW065333)